HEPARAN SULFATE DEGRADATION in an organism or community that the file does not name
Subsystem of R_reduced_model_CF_ZeLa_P4_Bio145 (LewisLabUCSD/iCHO3K), a genome-scale metabolic model of an organism or community that the file does not name. It holds 27 reactions and 8 genes.

reaction | equation | compartment | EC | gene rule | PMID
HSPASEly: heparan sulfate proteoglycan protease, lysosome (endosome) | h2o + heparan sulfate proteoglycan => protein-linked serine residue (glycosaminoglycan attachment site) + heparan sulfate, free chain | lysosome | - | - | -
S6TASE1ly: N-acetylglucosamine-6-sulfatase, lysosomal | h2o + heparan sulfate, free chain <=> H+ + sulfate + heparan sulfate, degradation product 1 | lysosome | - | Gns | -
HS1ly: heparan-N-sulfatase, lysosomal | h2o + heparan sulfate, degradation product 1 => H+ + sulfate + heparan sulfate, degradation product 2 | lysosome | - | Sgsh | -
HSAT1ly: heparan-glucosaminide N-acetyltransferase, lysosomal | acetyl-coa [cytosol] + heparan sulfate, degradation product 2 [lysosome] => CoA [cytosol] + H+ [lysosome] + heparan sulfate, degradation product 3 [lysosome] | several | - | Hgsnat | -
GLCNACASE1ly: alpha-N-acetylglucosaminidase, lysosomal | h2o + heparan sulfate, degradation product 3 => n-acetyl-d-glucosamine + heparan sulfate, degradation product 4 | lysosome | - | Naglu | -
IDOAASE1ly: alpha-L-iduronidase, lysosomal | h2o + heparan sulfate, degradation product 4 => l-iduronate + heparan sulfate, degradation product 5 | lysosome | - | Idua | -
S6TASE2ly: N-acetylglucosamine-6-sulfatase, lysosomal | h2o + heparan sulfate, degradation product 5 <=> H+ + sulfate + heparan sulfate, degradation product 6 | lysosome | - | Gns | -
HS2ly: heparan-N-sulfatase, lysosomal | h2o + heparan sulfate, degradation product 6 => H+ + sulfate + heparan sulfate, degradation product 7 | lysosome | - | Sgsh | -
HSAT2ly: heparan-glucosaminide N-acetyltransferase, lysosomal | acetyl-coa [cytosol] + heparan sulfate, degradation product 7 [lysosome] => CoA [cytosol] + H+ [lysosome] + heparan sulfate, degradation product 8 [lysosome] | several | - | Hgsnat | -
GLCNACASE2ly: alpha-N-acetylglucosaminidase, lysosomal | h2o + heparan sulfate, degradation product 8 => n-acetyl-d-glucosamine + heparan sulfate, degradation product 9 | lysosome | - | Naglu | -
GLCAASE1ly: beta-glucuronidase, lysosomal | h2o + heparan sulfate, degradation product 9 => d-glucuronate + heparan sulfate, degradation product 10 | lysosome | - | Hpse or Gusb | -
S3TASE1ly: N-acetylglucosamine-3-sulfatase, lysosomal | h2o + heparan sulfate, degradation product 10 <=> H+ + sulfate + heparan sulfate, degradation product 11 | lysosome | - | - | -
S6TASE3ly: N-acetylglucosamine-6-sulfatase, lysosomal | h2o + heparan sulfate, degradation product 11 <=> H+ + sulfate + heparan sulfate, degradation product 12 | lysosome | - | Gns | -
HS3ly: heparan-N-sulfatase, lysosomal | h2o + heparan sulfate, degradation product 12 => H+ + sulfate + heparan sulfate, degradation product 13 | lysosome | - | Sgsh | -
HSAT3ly: heparan-glucosaminide N-acetyltransferase, lysosomal | acetyl-coa [cytosol] + heparan sulfate, degradation product 13 [lysosome] => CoA [cytosol] + H+ [lysosome] + heparan sulfate, degradation product 14 [lysosome] | several | - | Hgsnat | -
GLCNACASE3ly: alpha-N-acetylglucosaminidase, lysosomal | h2o + heparan sulfate, degradation product 14 => n-acetyl-d-glucosamine + heparan sulfate, degradation product 15 | lysosome | - | Naglu | -
S2TASE1ly: iduronate-2-sulfatase, lysosomal | h2o + heparan sulfate, degradation product 15 => H+ + sulfate + heparan sulfate, degradation product 16 | lysosome | - | Ids | -
IDOAASE2ly: alpha-L-iduronidase, lysosomal | h2o + heparan sulfate, degradation product 16 => l-iduronate + heparan sulfate, degradation product 17 | lysosome | - | Idua | -
S3TASE2ly: N-acetylglucosamine-3-sulfatase, lysosomal | h2o + heparan sulfate, degradation product 17 <=> H+ + sulfate + heparan sulfate, degradation product 18 | lysosome | - | - | -
HS4ly: heparan-N-sulfatase, lysosomal | h2o + heparan sulfate, degradation product 18 => H+ + sulfate + heparan sulfate, degradation product 19 | lysosome | - | Sgsh | -
HSAT4ly: heparan-glucosaminide N-acetyltransferase, lysosomal | acetyl-coa [cytosol] + heparan sulfate, degradation product 19 [lysosome] => CoA [cytosol] + H+ [lysosome] + heparan sulfate, degradation product 20 [lysosome] | several | - | Hgsnat | -
GLCNACASE4ly: alpha-N-acetylglucosaminidase, lysosomal | h2o + heparan sulfate, degradation product 20 => n-acetyl-d-glucosamine + heparan sulfate, degradation product 21 | lysosome | - | Naglu | -
S2TASE2ly: iduronate-2-sulfatase, lysosomal | h2o + heparan sulfate, degradation product 21 => H+ + sulfate + heparan sulfate, degradation product 22 | lysosome | - | Ids | -
IDOAASE3ly: alpha-L-iduronidase, lysosomal | h2o + heparan sulfate, degradation product 22 => l-iduronate + heparan sulfate, degradation product 23 | lysosome | - | Idua | -
S3TASE3ly: N-acetylglucosamine-3-sulfatase, lysosomal | h2o + heparan sulfate, degradation product 23 <=> H+ + sulfate + heparan sulfate, degradation product 24 | lysosome | - | - | -
GLCNACASE5ly: alpha-N-acetylglucosaminidase, lysosomal | h2o + heparan sulfate, degradation product 24 => n-acetyl-d-glucosamine + heparan sulfate, degradation product 25 | lysosome | - | Naglu | -
LINKDEG1ly: degradation of proteoglycan linkage region, lysosomal | 3 h2o + heparan sulfate, degradation product 25 => 2 d-galactose + d-glucuronate + aldehydo-d-xylose | lysosome | - | - | -

Genes: Hpse, Gusb, Naglu, Sgsh, Hgsnat, Idua, Ids, Gns